49319.0 (lanl/friendlyNets): glycine biosynthesis II
Organism: Rubrobacter xylanophilus
3 reactions.
The model file names no subsystems; reactions are grouped by the subsystem or pathway that their identifiers have in BiGG, VMH, KEGG or MetaCyc, so a group may be only a fragment of its pathway.

1. RXN-8629, EC 1.8.1.4
   DIHYDROLIPOYL-GCVH + NAD → PROTEIN-LIPOYLLYSINE + NADH + H+  (cytosol)

2. glycine:H-protein-lipoyllysine oxidoreductase (decarboxylating, acceptor-amino-methylating), EC 1.4.4.2
   Glycine + H+ + PROTEIN-LIPOYLLYSINE → CO2 + AMINOMETHYLDIHYDROLIPOYL-GCVH  (cytosol)

3. [protein]-8-S-aminomethyldihydrolipoyllysine:tetrahydrofolate aminomethyltransferase (ammonia-forming), EC 2.1.2.10
   AMINOMETHYLDIHYDROLIPOYL-GCVH + Tetrahydrofolate → NH3 + 5-10-Methylenetetrahydrofolate + DIHYDROLIPOYL-GCVH  (cytosol)